Path2Models BMID000000141957: Toluene degradation
Organism: Simkania negevensis (strain ATCC VR-1471 / Z)
2 reactions and 2 genes.
The model assigns no subsystems; reactions are grouped by the KEGG pathway of their KEGG reaction, so a group may be only a fragment of its pathway. Arrows are two-way because the pipeline did not curate directions.

reaction | equation | compartment | EC | gene rule | PMID
MNXR15357_i: Toluene,NADPH:oxogen oxidoreductase (3-hydroxylating) | H2O + 3-phenylphenol + NADP(+) <=> H(+) + dioxygen + NADPH + toluene | intracellular | 1.14.13.- | SNE_A01280 | -
MNXR18706_i: R09226 | H2O + 4-methyl-3-oxoadipate-enol-lactone <=> H(+) + 4-methyl-3-oxoadipate | intracellular | 3.1.1.-, 3.1.1.24 | MetaCyc_GHY3_796_MONOMER | -